A KEGG organism pathway
Organism: Python bivittatus (Burmese python) (Eukaryotes > Animals > Reptiles > Squamata)
Projected from a reference pathway through KEGG orthologs, so not all of it need apply to this organism.

Reaction sequence 1:
1. ADP => dADP. dADP + Thioredoxin disulfide + H2O <=> Thioredoxin + ADP (R02017, EC 1.17.4.1). Catalysed by ribonucleoside-diphosphate reductase subunit M1: RRM1 (103055237); ribonucleoside-diphosphate reductase subunit M2: RRM2 (103049984), RRM2B (103062671).
2. dADP <=> dATP. ATP + dADP <=> ADP + dATP (R01137, EC 2.7.4.6). Catalysed by nucleoside-diphosphate kinase: NME4 (103055318), NME6 (103056440), 103059065, NME7 (103060958), NME3 (103064683); adenylate/nucleoside-diphosphate kinase: AK9 (103057116).
3. New starting compound: GDP => dGDP. dGDP + Thioredoxin disulfide + H2O <=> GDP + Thioredoxin (R02019, EC 1.17.4.1). Catalysed by ribonucleoside-diphosphate reductase subunit M1: RRM1; ribonucleoside-diphosphate reductase subunit M2: RRM2, RRM2B.
4. dGDP <=> dGTP. ATP + dGDP <=> ADP + dGTP (R01857, EC 2.7.4.6). Catalysed by nucleoside-diphosphate kinase: NME4, NME6, 103059065, NME7, NME3; adenylate/nucleoside-diphosphate kinase: AK9.
5. New starting compound: CDP => dCDP. dCDP + Thioredoxin disulfide + H2O <=> Thioredoxin + CDP (R02024, EC 1.17.4.1). Catalysed by ribonucleoside-diphosphate reductase subunit M1: RRM1; ribonucleoside-diphosphate reductase subunit M2: RRM2, RRM2B.
6. dCDP <=> dCTP. ATP + dCDP <=> ADP + dCTP (R02326, EC 2.7.4.6). Catalysed by nucleoside-diphosphate kinase: NME4, NME6, 103059065, NME7, NME3; adenylate/nucleoside-diphosphate kinase: AK9.
7. New starting compound: UDP <=> dUDP. dUDP + Thioredoxin disulfide + H2O <=> Thioredoxin + UDP (R02018, EC 1.17.4.1). Catalysed by ribonucleoside-diphosphate reductase subunit M1: RRM1; ribonucleoside-diphosphate reductase subunit M2: RRM2, RRM2B.
8. dUDP <=> dUTP. ATP + dUDP <=> ADP + dUTP (R02331, EC 2.7.4.6). Catalysed by nucleoside-diphosphate kinase: NME4, NME6, 103059065, NME7, NME3; adenylate/nucleoside-diphosphate kinase: AK9.

Reaction sequence 2:
1. AMP => IMP. AMP + H2O <=> IMP + Ammonia (R00181, EC 3.5.4.6). Catalysed by AMP deaminase: AMPD3 (103054576), AMPD1 (103066047), AMPD2 (103067156).
2. IMP => Inosine. IMP + H2O <=> Inosine + Orthophosphate (R01126, EC 3.1.3.5). Catalysed by 5'-nucleotidase: NT5C1A (103048720), NT5M (103063664), NT5C2 (103064012), NT5C1B (103065373), NT5C (103066426); 5'-nucleotidase: NT5E (103061345).
3. From the substrate of step 1: AMP => Adenosine. AMP + H2O <=> Adenosine + Orthophosphate (R00183, EC 3.1.3.5). Catalysed by 5'-nucleotidase: NT5C1A, NT5M, NT5C2, NT5C1B, NT5C; 5'-nucleotidase: NT5E.
4. Adenosine => Inosine. Adenosine + H2O <=> Inosine + Ammonia (R01560, EC 3.5.4.4). Catalysed by adenosine deaminase: ADA (103059230); purine-nucleoside/S-methyl-5'-thioadenosine phosphorylase / adenosine deaminase: LACC1 (103056571); adenosine deaminase CECR1: ADA2 (103051922).
5. Inosine <=> Hypoxanthine. Inosine + Orthophosphate <=> Hypoxanthine + alpha-D-Ribose 1-phosphate (R01863, EC 2.4.2.1). Catalysed by purine-nucleoside phosphorylase: PNP (103057964); purine-nucleoside/S-methyl-5'-thioadenosine phosphorylase / adenosine deaminase: LACC1.
6. Hypoxanthine => Xanthine. Hypoxanthine + NAD+ + H2O <=> Xanthine + NADH + H+ (R01768, EC 1.17.1.4). Catalysed by xanthine dehydrogenase/oxidase: XDH (103056546). Alternatively: Hypoxanthine + Oxygen + H2O <=> Xanthine + Hydrogen peroxide (R01769, EC 1.17.3.2). Catalysed by xanthine dehydrogenase/oxidase: XDH.
7. Xanthine => Urate. Xanthine + NAD+ + H2O <=> Urate + NADH + H+ (R02103, EC 1.17.1.4). Catalysed by xanthine dehydrogenase/oxidase: XDH. Alternatively: Xanthine + H2O + Oxygen <=> Urate + Hydrogen peroxide (R02107, EC 1.17.3.2). Catalysed by xanthine dehydrogenase/oxidase: XDH.

Reaction sequence 3:
1. UDP <=> dUDP. Reaction R02018 (RRM1, RRM2, RRM2B), as in step 7 of reaction sequence 1.
2. dUDP <=> dUTP. Reaction R02331 (NME4, NME6, 103059065, NME7, NME3, AK9), as in step 8 of reaction sequence 1.
3. dUTP => dUMP. dUTP + H2O <=> dUMP + Diphosphate (R02100, EC 3.6.1.23). Catalysed by dUTP diphosphatase: DUT (103059767).
4. dUMP => dTMP. dUMP + 5,10-Methylenetetrahydrofolate <=> Dihydrofolate + dTMP (R02101, EC 2.1.1.45). Catalysed by thymidylate synthase: TYMS (103051599).
5. dTMP => dTDP. ATP + dTMP <=> ADP + dTDP (R02094, EC 2.7.4.9). Catalysed by dTMP kinase: DTYMK (103061534).
6. dTDP <=> dTTP. ATP + dTDP <=> ADP + dTTP (R02093, EC 2.7.4.6). Catalysed by nucleoside-diphosphate kinase: NME4, NME6, 103059065, NME7, NME3; adenylate/nucleoside-diphosphate kinase: AK9.

Reaction sequence 4:
1. IMP => N6-(1,2-Dicarboxyethyl)-AMP. GTP + IMP + L-Aspartate <=> GDP + Orthophosphate + N6-(1,2-Dicarboxyethyl)-AMP (R01135, EC 6.3.4.4). Catalysed by adenylosuccinate synthase: ADSS2 (103048069), 103049689, ADSS1 (103062350).
2. N6-(1,2-Dicarboxyethyl)-AMP => AMP. N6-(1,2-Dicarboxyethyl)-AMP <=> Fumarate + AMP (R01083, EC 4.3.2.2). Catalysed by adenylosuccinate lyase: ADSL (103057790).
3. AMP <=> ADP. ATP + AMP <=> 2 ADP (R00127, EC 2.7.4.3). Catalysed by adenylate kinase: AK7 (103052551), AK8 (103054800), AK4 (103059501), AK1 (103062157), 103063377, 103066589, AK2 (103066886), AK5 (103066932); adenylate kinase: AK6 (103053308); adenylate/nucleoside-diphosphate kinase: AK9. Alternatively: Nucleoside triphosphate + AMP <=> NDP + ADP (R00333, EC 2.7.4.10). Catalysed by nucleoside-triphosphate--adenylate kinase: AK3 (103050139).
4. ADP <=> ATP. ATP + NDP <=> ADP + Nucleoside triphosphate (R00331, EC 2.7.4.6). Catalysed by nucleoside-diphosphate kinase: NME4, NME6, 103059065, NME7, NME3; adenylate/nucleoside-diphosphate kinase: AK9.

Reaction sequence 5:
1. IMP => Xanthosine 5'-phosphate. IMP + NAD+ + H2O <=> Xanthosine 5'-phosphate + NADH + H+ (R01130, EC 1.1.1.205). Catalysed by IMP dehydrogenase: IMPDH2 (103059826), IMPDH1 (103063135).
2. Xanthosine 5'-phosphate => GMP. ATP + Xanthosine 5'-phosphate + Ammonia <=> AMP + Diphosphate + GMP (R01230, EC 6.3.5.2). Catalysed by GMP synthase (glutamine-hydrolysing): GMPS (103062420). Alternatively: ATP + Xanthosine 5'-phosphate + L-Glutamine + H2O <=> AMP + Diphosphate + GMP + L-Glutamate (R01231, EC 6.3.5.2). Catalysed by GMP synthase (glutamine-hydrolysing): GMPS.
3. GMP <=> GDP. ATP + GMP <=> ADP + GDP (R00332, EC 2.7.4.8). Catalysed by guanylate kinase: GUK1 (103061057).
4. GDP <=> GTP. ATP + GDP <=> ADP + GTP (R00330, EC 2.7.4.6). Catalysed by nucleoside-diphosphate kinase: NME4, NME6, 103059065, NME7, NME3; adenylate/nucleoside-diphosphate kinase: AK9.

Reaction sequence 6:
1. UMP <=> UDP. ATP + UMP <=> ADP + UDP (R00158, EC 2.7.4.14). Catalysed by UMP-CMP kinase: CMPK1 (103054958); UMP-CMP kinase 2, mitochondrial: CMPK2 (103067607).
2. UDP <=> UTP. ATP + UDP <=> ADP + UTP (R00156, EC 2.7.4.6). Catalysed by nucleoside-diphosphate kinase: NME4, NME6, 103059065, NME7, NME3; adenylate/nucleoside-diphosphate kinase: AK9.
3. UTP => CTP. ATP + UTP + Ammonia <=> ADP + Orthophosphate + CTP (R00571, EC 6.3.4.2). Catalysed by CTP synthase: CTPS1 (103057280), CTPS2 (103065893). Alternatively: ATP + UTP + L-Glutamine + H2O <=> ADP + Orthophosphate + CTP + L-Glutamate (R00573, EC 6.3.4.2). Catalysed by CTP synthase: CTPS1, CTPS2.
4. CTP <=> CDP. ATP + CDP <=> ADP + CTP (R00570, EC 2.7.4.6). Catalysed by nucleoside-diphosphate kinase: NME4, NME6, 103059065, NME7, NME3; adenylate/nucleoside-diphosphate kinase: AK9.

Reaction sequence 7:
1. GMP => Guanosine. GMP + H2O <=> Guanosine + Orthophosphate (R01227, EC 3.1.3.5). Catalysed by 5'-nucleotidase: NT5C1A, NT5M, NT5C2, NT5C1B, NT5C; 5'-nucleotidase: NT5E.
2. Guanosine <=> Guanine. Guanosine + Orthophosphate <=> Guanine + alpha-D-Ribose 1-phosphate (R02147, EC 2.4.2.1). Catalysed by purine-nucleoside phosphorylase: PNP; purine-nucleoside/S-methyl-5'-thioadenosine phosphorylase / adenosine deaminase: LACC1.
3. Guanine => Xanthine. Guanine + H2O <=> Xanthine + Ammonia (R01676, EC 3.5.4.3). Catalysed by guanine deaminase: GDA (103054669).
4. Xanthine => Urate. Reaction R02103 (XDH), as in step 7 of reaction sequence 2. Alternatively: Reaction R02107 (XDH), as in step 7 of reaction sequence 2.

Further reactions:
- ADP => AMP. ADP + H2O <=> AMP + Orthophosphate (R00122, EC 3.6.1.5). Catalysed by apyrase: ENTPD3 (103052703), ENTPD1 (103053833), ENTPD8 (103066259).
- Adenine <=> AMP. AMP + Diphosphate <=> Adenine + 5-Phospho-alpha-D-ribose 1-diphosphate (R00190, EC 2.4.2.7). Catalysed by adenine phosphoribosyltransferase: APRT (103067655).
- Hypoxanthine => IMP. IMP + Diphosphate <=> Hypoxanthine + 5-Phospho-alpha-D-ribose 1-diphosphate (R01132, EC 2.4.2.8). Catalysed by hypoxanthine phosphoribosyltransferase: HPRT1 (103066159).
- GDP => GMP. GDP + H2O <=> GMP + Orthophosphate (R00328, EC 3.6.1.5, 3.6.1.6). Catalysed by apyrase: ENTPD3, ENTPD1, ENTPD8; ectonucleoside triphosphate diphosphohydrolase 5/6: ENTPD6 (103048410), ENTPD5 (103054355); soluble calcium-activated nucleotidase 1: CANT1 (103051878); ectonucleoside triphosphate diphosphohydrolase 4: ENTPD4 (103056945).
- GMP => IMP. IMP + Ammonia + NADP+ <=> GMP + NADPH + H+ (R01134, EC 1.7.1.7). Catalysed by GMP reductase: GMPR (103051745), GMPR2 (103062663).
- Deoxyguanosine => dGMP. ATP + Deoxyguanosine <=> ADP + dGMP (R01967, EC 2.7.1.113). Catalysed by deoxycitidine/deoxyadenosine/deoxyguanosine kinase: DCK (103059568); deoxyguanosine kinase: DGUOK (103066456).
- dGMP => Deoxyguanosine. dGMP + H2O <=> Deoxyguanosine + Orthophosphate (R01968, EC 3.1.3.5, 3.1.3.89). Catalysed by 5'-nucleotidase: NT5C1A, NT5M, NT5C2, NT5C1B, NT5C; 5'-deoxynucleotidase: HDDC2 (103060907); 5'-nucleotidase: NT5E.
- Deoxyguanosine <=> Guanine. Deoxyguanosine + Orthophosphate <=> Guanine + 2-Deoxy-D-ribose 1-phosphate (R01969, EC 2.4.2.1). Catalysed by purine-nucleoside phosphorylase: PNP.
- Guanine => GMP. GMP + Diphosphate <=> Guanine + 5-Phospho-alpha-D-ribose 1-diphosphate (R01229, EC 2.4.2.8). Catalysed by hypoxanthine phosphoribosyltransferase: HPRT1.
- dGMP <=> dGDP. ATP + dGMP <=> ADP + dGDP (R02090, EC 2.7.4.8). Catalysed by guanylate kinase: GUK1.
- CDP => CMP. CDP + H2O <=> CMP + Orthophosphate (R00514, EC 3.6.1.5). Catalysed by apyrase: ENTPD3, ENTPD1, ENTPD8.
- UMP => Uridine. UMP + H2O <=> Uridine + Orthophosphate (R00963, EC 3.1.3.5). Catalysed by 5'-nucleotidase: NT5C1A, NT5M, NT5C2, NT5C1B, NT5C; 5'-nucleotidase: NT5E.
- Uridine => UMP. ATP + Uridine <=> ADP + UMP (R00964, EC 2.7.1.48). Catalysed by uridine kinase: UCKL1 (103060004), UCK2 (103060825), 103062425, UCK1 (103062847).
- Uridine => UMP. GTP + Uridine <=> GDP + UMP (R00968, EC 2.7.1.48). Catalysed by uridine kinase: UCKL1, UCK2, 103062425, UCK1.
- Uridine <=> Uracil. Uridine + Orthophosphate <=> Uracil + alpha-D-Ribose 1-phosphate (R01876, EC 2.4.2.3). Catalysed by uridine phosphorylase: UPP1 (103053002), UPP2 (103054352).
- CMP => Cytidine. CMP + H2O <=> Cytidine + Orthophosphate (R00511, EC 3.1.3.5, 3.1.3.91). Catalysed by 5'-nucleotidase: NT5C1A, NT5M, NT5C2, NT5C1B, NT5C; 5'-nucleotidase: NT5E; 7-methylguanosine nucleotidase: NT5C3A (103064365), NT5C3B (103067531).
- Cytidine => CMP. ATP + Cytidine <=> ADP + CMP (R00513, EC 2.7.1.48). Catalysed by uridine kinase: UCKL1, UCK2, 103062425, UCK1.
- CMP <=> CDP. ATP + CMP <=> ADP + CDP (R00512, EC 2.7.4.14). Catalysed by UMP-CMP kinase: CMPK1; UMP-CMP kinase 2, mitochondrial: CMPK2.
- Cytidine => CMP. GTP + Cytidine <=> GDP + CMP (R00517, EC 2.7.1.48). Catalysed by uridine kinase: UCKL1, UCK2, 103062425, UCK1.
- Cytidine => Uridine. Cytidine + H2O <=> Uridine + Ammonia (R01878, EC 3.5.4.5). Catalysed by cytidine deaminase: CDA (103059064).
- dCTP => dCMP. dCTP + H2O <=> dCMP + Diphosphate (R01668, EC 3.6.1.12). Catalysed by dCTP diphosphatase: DCTPP1 (103056195).
- dCMP => dUMP. dCMP + H2O <=> dUMP + Ammonia (R01663, EC 3.5.4.12). Catalysed by dCMP deaminase: DCTD (103062388).
- dUMP => dUDP. ATP + dUMP <=> ADP + dUDP (R02098, EC 2.7.4.9). Catalysed by dTMP kinase: DTYMK.
- dUMP => Deoxyuridine. dUMP + H2O <=> Deoxyuridine + Orthophosphate (R02102, EC 3.1.3.5, 3.1.3.89). Catalysed by 5'-nucleotidase: NT5C1A, NT5M, NT5C2, NT5C1B, NT5C; 5'-deoxynucleotidase: HDDC2; 5'-nucleotidase: NT5E.
- Deoxyuridine => dUMP. ATP + Deoxyuridine <=> ADP + dUMP (R02099, EC 2.7.1.21). Catalysed by thymidine kinase: TK1 (103065078), TK2 (103065940).
- dCMP => Deoxycytidine. dCMP + H2O <=> Deoxycytidine + Orthophosphate (R01664, EC 3.1.3.5, 3.1.3.89). Catalysed by 5'-nucleotidase: NT5C1A, NT5M, NT5C2, NT5C1B, NT5C; 5'-deoxynucleotidase: HDDC2; 5'-nucleotidase: NT5E.
- Deoxycytidine => dCMP. ATP + Deoxycytidine <=> ADP + dCMP (R01666, EC 2.7.1.74). Catalysed by deoxycitidine/deoxyadenosine/deoxyguanosine kinase: DCK.
- dCMP <=> dCDP. ATP + dCMP <=> ADP + dCDP (R01665, EC 2.7.4.14). Catalysed by UMP-CMP kinase: CMPK1; UMP-CMP kinase 2, mitochondrial: CMPK2.
- Deoxycytidine => Deoxyuridine. Deoxycytidine + H2O <=> Deoxyuridine + Ammonia (R02485, EC 3.5.4.5). Catalysed by cytidine deaminase: CDA.
- dTMP => Thymidine. dTMP + H2O <=> Thymidine + Orthophosphate (R01569, EC 3.1.3.5, 3.1.3.89). Catalysed by 5'-nucleotidase: NT5C1A, NT5M, NT5C2, NT5C1B, NT5C; 5'-deoxynucleotidase: HDDC2; 5'-nucleotidase: NT5E.
- Thymidine => dTMP. ATP + Thymidine <=> ADP + dTMP (R01567, EC 2.7.1.21). Catalysed by thymidine kinase: TK1, TK2.
- Thymidine <=> Thymine. Thymidine + Orthophosphate <=> Thymine + 2-Deoxy-D-ribose 1-phosphate (R01570, EC 2.4.2.4). Catalysed by thymidine phosphorylase: TYMP (103063918).
- dTDP => dTMP. dTDP + H2O <=> dTMP + Orthophosphate (R02092, EC 3.6.1.5). Catalysed by apyrase: ENTPD3, ENTPD1, ENTPD8.
- dTTP => dTDP. dTTP + H2O <=> dTDP + Orthophosphate (R02095, EC 3.6.1.5). Catalysed by apyrase: ENTPD3, ENTPD1, ENTPD8.
- dTTP => dTMP. dTTP + H2O <=> dTMP + Diphosphate (R11323, EC 3.6.1.9). Catalysed by ectonucleotide pyrophosphatase/phosphodiesterase family member 1/3: ENPP1 (103048469), ENPP3 (103048850).
- Adenosine <=> AMP. ATP + Adenosine <=> ADP + AMP (R00185, EC 2.7.1.20). Catalysed by adenosine kinase: ADK (103066987).
- Adenosine <=> Adenine. Adenosine + Orthophosphate <=> Adenine + alpha-D-Ribose 1-phosphate (R01561, EC 2.4.2.1). Catalysed by purine-nucleoside phosphorylase: PNP; purine-nucleoside/S-methyl-5'-thioadenosine phosphorylase / adenosine deaminase: LACC1.
- Xanthine => Xanthosine 5'-phosphate. Xanthosine 5'-phosphate + Diphosphate <=> Xanthine + 5-Phospho-alpha-D-ribose 1-diphosphate (R02142, EC 2.4.2.8). Catalysed by hypoxanthine phosphoribosyltransferase: HPRT1.
- Xanthosine 5'-phosphate => Xanthosine. Xanthosine 5'-phosphate + H2O <=> Xanthosine + Orthophosphate (R02719, EC 3.1.3.5). Catalysed by 5'-nucleotidase: NT5C1A, NT5M, NT5C2, NT5C1B, NT5C; 5'-nucleotidase: NT5E.
- Xanthosine <=> Xanthine. Xanthosine + Orthophosphate <=> Xanthine + alpha-D-Ribose 1-phosphate (R02297, EC 2.4.2.1). Catalysed by purine-nucleoside phosphorylase: PNP.
- ATP => ADP. ATP + H2O <=> ADP + Orthophosphate (R00086, EC 3.6.1.15, 3.6.1.5, 3.6.1.-). Catalysed by adenosinetriphosphatase: ENTPD2 (103052438); apyrase: ENTPD3, ENTPD1, ENTPD8; nucleoside-triphosphatase: NTPCR (103062293).
- ATP => AMP. ATP + H2O <=> AMP + Diphosphate (R00087, EC 3.6.1.9). Catalysed by ectonucleotide pyrophosphatase/phosphodiesterase family member 1/3: ENPP1, ENPP3.
- GTP => GDP. GTP + H2O <=> GDP + Orthophosphate (R00335, EC 3.6.1.5). Catalysed by apyrase: ENTPD3, ENTPD1, ENTPD8.
- GTP => GMP. GTP + H2O <=> GMP + Diphosphate (R00426, EC 3.6.1.9). Catalysed by ectonucleotide pyrophosphatase/phosphodiesterase family member 1/3: ENPP1, ENPP3.
- UTP => UDP. UTP + H2O <=> UDP + Orthophosphate (R00159, EC 3.6.1.5). Catalysed by apyrase: ENTPD3, ENTPD1, ENTPD8.
- UTP => UMP. UTP + H2O <=> UMP + Diphosphate (R00662, EC 3.6.1.9). Catalysed by ectonucleotide pyrophosphatase/phosphodiesterase family member 1/3: ENPP1, ENPP3.
- CTP => CMP. CTP + H2O <=> CMP + Diphosphate (R00515, EC 3.6.1.9). Catalysed by ectonucleotide pyrophosphatase/phosphodiesterase family member 1/3: ENPP1, ENPP3.
- CTP => CDP. CTP + H2O <=> CDP + Orthophosphate (R00569, EC 3.6.1.5). Catalysed by apyrase: ENTPD3, ENTPD1, ENTPD8.
- XTP => Xanthosine 5'-phosphate. XTP + H2O <=> Xanthosine 5'-phosphate + Diphosphate (R02720, EC 3.6.1.66). Catalysed by XTP/dITP diphosphohydrolase: ITPA (103067250).
- dIDP <=> dITP. ATP + dIDP <=> ADP + dITP (R03530, EC 2.7.4.6). Catalysed by nucleoside-diphosphate kinase: NME4, NME6, 103059065, NME7, NME3; adenylate/nucleoside-diphosphate kinase: AK9.
- dITP => 2'-Deoxyinosine 5'-phosphate. dITP + H2O <=> 2'-Deoxyinosine 5'-phosphate + Diphosphate (R03531, EC 3.6.1.66). Catalysed by XTP/dITP diphosphohydrolase: ITPA.
- 2'-Deoxyinosine 5'-phosphate => Deoxyinosine. 2'-Deoxyinosine 5'-phosphate + H2O <=> Deoxyinosine + Orthophosphate (R12958, EC 3.1.3.5, 3.1.3.89). Catalysed by 5'-nucleotidase: NT5C1A, NT5M, NT5C2, NT5C1B, NT5C; 5'-deoxynucleotidase: HDDC2; 5'-nucleotidase: NT5E.
- Deoxyinosine <=> Hypoxanthine. Deoxyinosine + Orthophosphate <=> Hypoxanthine + 2-Deoxy-D-ribose 1-phosphate (R02748, EC 2.4.2.1). Catalysed by purine-nucleoside phosphorylase: PNP.
- dIDP => 2'-Deoxyinosine 5'-phosphate. dIDP + H2O <=> 2'-Deoxyinosine 5'-phosphate + Orthophosphate (R10235, EC 3.6.1.64). Catalysed by U8 snoRNA-decapping enzyme: NUDT16 (103066411).
- ITP => IDP. ITP + H2O <=> IDP + Orthophosphate (R00719, EC 3.6.1.5). Catalysed by apyrase: ENTPD3, ENTPD1, ENTPD8.
- IDP <=> ITP. ATP + IDP <=> ADP + ITP (R00722, EC 2.7.4.6). Catalysed by nucleoside-diphosphate kinase: NME4, NME6, 103059065, NME7, NME3; adenylate/nucleoside-diphosphate kinase: AK9.
- IDP => IMP. IDP + H2O <=> IMP + Orthophosphate (R00961, EC 3.6.1.5, 3.6.1.6, 3.6.1.64). Catalysed by apyrase: ENTPD3, ENTPD1, ENTPD8; ectonucleoside triphosphate diphosphohydrolase 5/6: ENTPD6, ENTPD5; soluble calcium-activated nucleotidase 1: CANT1; ectonucleoside triphosphate diphosphohydrolase 4: ENTPD4; U8 snoRNA-decapping enzyme: NUDT16.
- dAMP <=> dADP. ATP + dAMP <=> ADP + dADP (R01547, EC 2.7.4.3). Catalysed by adenylate kinase: AK7, AK8, AK4, AK1, 103063377, 103066589, AK2, AK5; adenylate kinase: AK6; adenylate/nucleoside-diphosphate kinase: AK9.
- dAMP => Deoxyadenosine. dAMP + H2O <=> Deoxyadenosine + Orthophosphate (R02088, EC 3.1.3.5, 3.1.3.89). Catalysed by 5'-nucleotidase: NT5C1A, NT5M, NT5C2, NT5C1B, NT5C; 5'-deoxynucleotidase: HDDC2; 5'-nucleotidase: NT5E.
- Deoxyadenosine => dAMP. ATP + Deoxyadenosine <=> ADP + dAMP (R02089, EC 2.7.1.76). Catalysed by deoxycitidine/deoxyadenosine/deoxyguanosine kinase: DCK.
- Deoxyadenosine => Deoxyinosine. Deoxyadenosine + H2O <=> Deoxyinosine + Ammonia (R02556, EC 3.5.4.4). Catalysed by adenosine deaminase: ADA; adenosine deaminase CECR1: ADA2.
- Deoxyadenosine <=> Adenine. Deoxyadenosine + Orthophosphate <=> Adenine + 2-Deoxy-D-ribose 1-phosphate (R02557, EC 2.4.2.1). Catalysed by purine-nucleoside phosphorylase: PNP.

Name of this pathway: Nucleotide metabolism - Python bivittatus (Burmese python)
KEGG pathway pbi01232
Class: Pathway map

Modules complete in this genome:
- Adenine ribonucleotide biosynthesis, IMP => ADP,ATP (M00049)
- Guanine ribonucleotide biosynthesis, IMP => GDP,GTP (M00050)
- Pyrimidine ribonucleotide biosynthesis, UMP => UDP/UTP,CDP/CTP (M00052)
- Deoxyribonucleotide biosynthesis, ADP/GDP/CDP/UDP => dATP/dGTP/dCTP/dUTP (M00053)
- Pyrimidine deoxyribonucleotide biosynthesis, UDP => dTTP (M00938)
- Guanine ribonucleotide degradation, GMP => Urate (M00959)
- Adenine ribonucleotide degradation, AMP => Urate (M00958)
